Metabolic pathways - Brachyspira hampsonii (part 3 of 5)
KEGG pathway bhp01100
Organism: Brachyspira hampsonii (Prokaryotes > Bacteria > Spirochaetota > Brachyspira)
The steps and any description are KEGG's general ones. This genome's genes are matched to them by orthology.

## Adenine ribonucleotide degradation, AMP => Urate (module M00958, partly present)
(2) IMP <=> Inosine. IMP + H2O <=> Inosine + Orthophosphate (R01126, EC 3.1.3.5). Catalysed by 5'-nucleotidase: BHAMNSH16_01210; 5'-nucleotidase / UDP-sugar diphosphatase: BHAMNSH16_04290, BHAMNSH16_11255, BHAMNSH16_11470.
(3) From the substrate of step 1: AMP <=> Adenosine. AMP + H2O <=> Adenosine + Orthophosphate (R00183, EC 3.1.3.5). Catalysed by 5'-nucleotidase: BHAMNSH16_01210; 5'-nucleotidase / UDP-sugar diphosphatase: BHAMNSH16_04290, BHAMNSH16_11255, BHAMNSH16_11470.
(4) Adenosine <=> Inosine. Adenosine + H2O <=> Inosine + Ammonia (R01560, EC 3.5.4.4). Catalysed by purine-nucleoside/S-methyl-5'-thioadenosine phosphorylase / adenosine deaminase: BHAMNSH16_03255.
(5) Inosine <=> Hypoxanthine. Inosine + Orthophosphate <=> Hypoxanthine + alpha-D-Ribose 1-phosphate (R01863, EC 2.4.2.1). Catalysed by purine-nucleoside phosphorylase: BHAMNSH16_00915; purine-nucleoside/S-methyl-5'-thioadenosine phosphorylase / adenosine deaminase: BHAMNSH16_03255.
(6) Hypoxanthine <=> Xanthine. Reaction R01768 or R01769. No gene is listed for this step.
(7) Xanthine <=> Urate. Reaction R02103 or R02107. No gene is listed for this step.

## Tyrosine biosynthesis, chorismate => HPP => tyrosine (module M00025, partly present)
(1) Chorismate <=> Prephenate (R01715, EC 5.4.99.5). Catalysed by chorismate mutase / prephenate dehydratase: BHAMNSH16_04050.
(2) Prephenate <=> 3-(4-Hydroxyphenyl)pyruvate. Prephenate + NAD+ <=> 3-(4-Hydroxyphenyl)pyruvate + CO2 + NADH + H+ (R01728, EC 1.3.1.12). Catalysed by prephenate dehydrogenase: BHAMNSH16_01305.
(3) 3-(4-Hydroxyphenyl)pyruvate <=> L-Tyrosine. L-Tyrosine + 2-Oxoglutarate <=> 3-(4-Hydroxyphenyl)pyruvate + L-Glutamate (R00734, EC 2.6.1.1, 2.6.1.9). Catalysed by aspartate aminotransferase: BHAMNSH16_02695, BHAMNSH16_02700; histidinol-phosphate aminotransferase: BHAMNSH16_06550, BHAMNSH16_08970.

## C10-C20 isoprenoid biosynthesis, bacteria (module M00364, partly present)
(1) Dimethylallyl diphosphate + Isopentenyl diphosphate <=> Geranyl diphosphate. Dimethylallyl diphosphate + Isopentenyl diphosphate <=> Diphosphate + Geranyl diphosphate (R01658, EC 2.5.1.1). Catalysed by geranylgeranyl diphosphate synthase, type II: BHAMNSH16_11155.
(2) Geranyl diphosphate + Isopentenyl diphosphate <=> trans,trans-Farnesyl diphosphate. Geranyl diphosphate + Isopentenyl diphosphate <=> Diphosphate + trans,trans-Farnesyl diphosphate (R02003, EC 2.5.1.10). Catalysed by geranylgeranyl diphosphate synthase, type II: BHAMNSH16_11155.
(3) trans,trans-Farnesyl diphosphate + Isopentenyl diphosphate <=> Geranylgeranyl diphosphate. trans,trans-Farnesyl diphosphate + Isopentenyl diphosphate <=> Diphosphate + Geranylgeranyl diphosphate (R02061, EC 2.5.1.29). Catalysed by geranylgeranyl diphosphate synthase, type II: BHAMNSH16_11155.

## Adenine ribonucleotide biosynthesis, IMP => ADP,ATP (module M00049, partly present)
(1) IMP <=> N6-(1,2-Dicarboxyethyl)-AMP. GTP + IMP + L-Aspartate <=> GDP + Orthophosphate + N6-(1,2-Dicarboxyethyl)-AMP (R01135, EC 6.3.4.4). Catalysed by adenylosuccinate synthase: BHAMNSH16_07340.
(2) N6-(1,2-Dicarboxyethyl)-AMP <=> AMP. N6-(1,2-Dicarboxyethyl)-AMP <=> Fumarate + AMP (R01083, EC 4.3.2.2). Catalysed by adenylosuccinate lyase: BHAMNSH16_00060.
(3) AMP <=> ADP. ATP + AMP <=> 2 ADP (R00127, EC 2.7.4.3). Catalysed by adenylate kinase: BHAMNSH16_02710.
(4) ADP <=> ATP. Reaction R00331. No gene is listed for this step.

## Pyrimidine ribonucleotide biosynthesis, UMP => UDP/UTP,CDP/CTP (module M00052, partly present)
(1) UMP <=> UDP. ATP + UMP <=> ADP + UDP (R00158, EC 2.7.4.22). Catalysed by uridylate kinase: BHAMNSH16_01685.
(2) UDP <=> UTP. Reaction R00156. No gene is listed for this step.
(3) UTP <=> CTP. ATP + UTP + Ammonia <=> ADP + Orthophosphate + CTP (R00571, EC 6.3.4.2). Catalysed by CTP synthase: BHAMNSH16_02475. Alternatively: ATP + UTP + L-Glutamine + H2O <=> ADP + Orthophosphate + CTP + L-Glutamate (R00573, EC 6.3.4.2). Catalysed by CTP synthase: BHAMNSH16_02475.
(4) CTP <=> CDP. Reaction R00570. No gene is listed for this step.

## Biotin biosynthesis, pimeloyl-ACP/CoA => biotin (module M00123, partly present)
(1) Pimeloyl-[acyl-carrier protein] <=> 8-Amino-7-oxononanoate. Reaction R10124. No gene is listed for this step.
(2) New starting compound: Pimeloyl-CoA <=> 8-Amino-7-oxononanoate. Reaction R03210. No gene is listed for this step.
(3) 8-Amino-7-oxononanoate <=> 7,8-Diaminononanoate. S-Adenosyl-L-methionine + 8-Amino-7-oxononanoate <=> S-Adenosyl-4-methylthio-2-oxobutanoate + 7,8-Diaminononanoate (R03231, EC 2.6.1.62). Catalysed by adenosylmethionine---8-amino-7-oxononanoate aminotransferase: BHAMNSH16_08855.
(4) 7,8-Diaminononanoate <=> Dethiobiotin. ATP + 7,8-Diaminononanoate + CO2 <=> ADP + Orthophosphate + Dethiobiotin (R03182, EC 6.3.3.3). Catalysed by dethiobiotin synthetase: BHAMNSH16_08860.
(5) Dethiobiotin <=> Biotin. Dethiobiotin + Sulfur donor + 2 S-Adenosyl-L-methionine + 2 e- + 2 H+ <=> Biotin + 2 L-Methionine + 2 5'-Deoxyadenosine (R01078, EC 2.8.1.6). Catalysed by biotin synthase: BHAMNSH16_01395, BHAMNSH16_08865.

## Isoleucine biosynthesis, pyruvate => 2-oxobutanoate (module M00535, partly present)
(1) Pyruvate <=> (R)-2-Methylmalate. Reaction R07399. No gene is listed for this step.
(2) (R)-2-Methylmalate <=> 2-Methylmaleate. (R)-2-Methylmalate <=> 2-Methylmaleate + H2O (R03896, EC 4.2.1.35). Catalysed by 3-isopropylmalate/(R)-2-methylmalate dehydratase large subunit: BHAMNSH16_03275; 3-isopropylmalate/(R)-2-methylmalate dehydratase small subunit: BHAMNSH16_03270.
(3) 2-Methylmaleate <=> D-erythro-3-Methylmalate. 2-Methylmaleate + H2O <=> D-erythro-3-Methylmalate (R03898, EC 4.2.1.35). Catalysed by 3-isopropylmalate/(R)-2-methylmalate dehydratase large subunit: BHAMNSH16_03275; 3-isopropylmalate/(R)-2-methylmalate dehydratase small subunit: BHAMNSH16_03270.
(4) D-erythro-3-Methylmalate <=> 2-Oxobutanoate. 2-Oxobutanoate + CO2 + NADH + H+ <=> D-erythro-3-Methylmalate + NAD+ (R00994, EC 1.1.1.85). Catalysed by 3-isopropylmalate dehydrogenase: BHAMNSH16_03265.

## Fatty acid biosynthesis, initiation (module M00082, partly present)
(1) Acetyl-CoA <=> Malonyl-CoA. Reaction R00742. No gene is listed for this step.
(2) Malonyl-CoA <=> Malonyl-[acyl-carrier protein]. Malonyl-CoA + Acyl-carrier protein <=> CoA + Malonyl-[acyl-carrier protein] (R01626, EC 2.3.1.39). Catalysed by [acyl-carrier-protein] S-malonyltransferase: BHAMNSH16_01660.
(3) From the substrate of step 1: Acetyl-CoA <=> Acetyl-[acyl-carrier protein]. Reaction R01624. No gene is listed for this step.
(4) Acetyl-[acyl-carrier protein] + Malonyl-[acyl-carrier protein] <=> Acetoacetyl-[acp]. Reaction R04355 (BHAMNSH16_13585, BHAMNSH16_11595), as in step 1 of module M00083.
* Alternative to steps 3-4: Acetyl-CoA + Malonyl-[acyl-carrier protein] <=> Acetoacetyl-[acp]. Acetyl-CoA + Malonyl-[acyl-carrier protein] <=> Acetoacetyl-[acp] + CoA + CO2 (R10707, EC 2.3.1.180). Catalysed by 3-oxoacyl-[acyl-carrier-protein] synthase III: BHAMNSH16_06100, BHAMNSH16_06600, BHAMNSH16_09215.

## Thiamine biosynthesis, archaea, AIR (+ NAD+) => TMP/TPP (module M00896, partly present)
(1) Glycine + NAD+ <=> ADP-5-ethyl-4-methylthiazole-2-carboxylate. Reaction R12026. No gene is listed for this step.
(2) ADP-5-ethyl-4-methylthiazole-2-carboxylate <=> 2-(2-Carboxy-4-methylthiazol-5-yl)ethyl phosphate. Reaction R10711. No gene is listed for this step.
(3) New starting compound: Aminoimidazole ribotide <=> 4-Amino-2-methyl-5-(phosphooxymethyl)pyrimidine. Reaction R03472. No gene is listed for this step.
(4) 4-Amino-2-methyl-5-(phosphooxymethyl)pyrimidine <=> 4-Amino-5-hydroxymethyl-2-methylpyrimidine diphosphate. Reaction R04509 (BHAMNSH16_10120), as in step 3 of module M00899.
(5) 4-Amino-5-hydroxymethyl-2-methylpyrimidine diphosphate + 2-(2-Carboxy-4-methylthiazol-5-yl)ethyl phosphate <=> Thiamin monophosphate. 4-Amino-5-hydroxymethyl-2-methylpyrimidine diphosphate + 2-(2-Carboxy-4-methylthiazol-5-yl)ethyl phosphate <=> Thiamin monophosphate + Diphosphate + CO2 (R10712, EC 2.5.1.3). Catalysed by thiamine-phosphate pyrophosphorylase: BHAMNSH16_05690.
(6) Thiamin monophosphate <=> Thiamin diphosphate. ATP + Thiamin monophosphate <=> ADP + Thiamin diphosphate (R00617, EC 2.7.4.16). Catalysed by thiamine-monophosphate kinase: BHAMNSH16_06620.

## Serine biosynthesis, glycerate-3P => serine (module M00020, partly present)
(1) 3-Phospho-D-glycerate <=> 3-Phosphonooxypyruvate. 3-Phospho-D-glycerate + NAD+ <=> 3-Phosphonooxypyruvate + NADH + H+ (R01513, EC 1.1.1.95). Catalysed by D-3-phosphoglycerate dehydrogenase / 2-oxoglutarate reductase: BHAMNSH16_00510.
(2) 3-Phosphonooxypyruvate <=> O-Phospho-L-serine. Reaction R04173. No gene is listed for this step.
(3) O-Phospho-L-serine <=> L-Serine. O-Phospho-L-serine + H2O <=> L-Serine + Orthophosphate (R00582, EC 3.1.3.3). Catalysed by phosphoserine phosphatase: BHAMNSH16_00515.

## Glycogen degradation, glycogen => glucose-6P (module M00855, partly present)
(1) Starch <=> D-Glucose 1-phosphate. Starch + Orthophosphate <=> Amylose + D-Glucose 1-phosphate (R02111, EC 2.4.1.1). Catalysed by glycogen phosphorylase: BHAMNSH16_04155; 4-alpha-glucanotransferase: BHAMNSH16_03750.
(2) D-Glucose 1-phosphate <=> D-Glucose 6-phosphate (R08639, EC 5.4.2.2). Catalysed by phosphoglucomutase: BHAMNSH16_04685.

## UDP-L-FucNAc biosynthesis, UDP-GlcNAc => UDP-L-FucNAc (module M00923, partly present)
(1) UDP-N-acetyl-alpha-D-glucosamine <=> UDP-2-acetamido-2,6-dideoxy-beta-L-arabino-hexos-4-ulose. UDP-N-acetyl-alpha-D-glucosamine <=> UDP-2-acetamido-2,6-dideoxy-beta-L-arabino-hexos-4-ulose + H2O (R09697, EC 4.2.1.115). Catalysed by UDP-N-acetylglucosamine 4,6-dehydratase: BHAMNSH16_00295.
(2) UDP-2-acetamido-2,6-dideoxy-beta-L-arabino-hexos-4-ulose <=> UDP-2-acetamido-2,6-dideoxy-beta-L-lyxo-4-hexulose. Reaction R12553. No gene is listed for this step.
(3) UDP-2-acetamido-2,6-dideoxy-beta-L-lyxo-4-hexulose <=> UDP-2-acetamido-2,6-dideoxy-beta-L-talose. Reaction R12552. No gene is listed for this step.
(4) UDP-2-acetamido-2,6-dideoxy-beta-L-talose <=> UDP-N-acetyl-beta-L-fucosamine (R10676, EC 5.1.3.28). Catalysed by UDP-N-acetyl-L-fucosamine synthase: BHAMNSH16_00280.

## Guanine ribonucleotide degradation, GMP => Urate (module M00959, partly present)
(1) GMP <=> Guanosine. GMP + H2O <=> Guanosine + Orthophosphate (R01227, EC 3.1.3.5). Catalysed by 5'-nucleotidase: BHAMNSH16_01210; 5'-nucleotidase / UDP-sugar diphosphatase: BHAMNSH16_04290, BHAMNSH16_11255, BHAMNSH16_11470.
(2) Guanosine <=> Guanine. Guanosine + Orthophosphate <=> Guanine + alpha-D-Ribose 1-phosphate (R02147, EC 2.4.2.1). Catalysed by purine-nucleoside phosphorylase: BHAMNSH16_00915; purine-nucleoside/S-methyl-5'-thioadenosine phosphorylase / adenosine deaminase: BHAMNSH16_03255.
(3) Guanine <=> Xanthine. Reaction R01676. No gene is listed for this step.
(4) Xanthine <=> Urate. Reaction R02103 or R02107. No gene is listed for this step.

## GDP-DDmanHep biosynthesis, sedoheptulose-7P => GDP-DDmanHep (module M01028, partly present)
(1) Sedoheptulose 7-phosphate <=> D-glycero-alpha-D-manno-Heptose 7-phosphate (R09769, EC 5.3.1.28). Catalysed by D-sedoheptulose 7-phosphate isomerase: BHAMNSH16_13605.
(2) D-glycero-alpha-D-manno-Heptose 7-phosphate <=> D-glycero-alpha-D-manno-Heptose 1,7-bisphosphate. Reaction R09770. No gene is listed for this step.
(3) D-glycero-alpha-D-manno-Heptose 1,7-bisphosphate <=> D-glycero-alpha-D-manno-Heptose 1-phosphate. D-glycero-alpha-D-manno-Heptose 1,7-bisphosphate + H2O <=> D-glycero-alpha-D-manno-Heptose 1-phosphate + Orthophosphate (R09771, EC 3.1.3.83). Catalysed by D-glycero-D-manno-heptose 1,7-bisphosphate phosphatase: BHAMNSH16_03170.
(4) D-glycero-alpha-D-manno-Heptose 1-phosphate <=> GDP-D-glycero-alpha-D-manno-heptose. Reaction R09772. No gene is listed for this step.

## UDP-Xyl/L-Ara biosynthesis, UDP-Glc => UDP-Xyl => UDP-L-Ala (module M00997, partly present)
(1) UDP-glucose <=> UDP-glucuronate. UDP-glucose + H2O + 2 NAD+ <=> UDP-glucuronate + 2 NADH + 2 H+ (R00286, EC 1.1.1.22). Catalysed by UDPglucose 6-dehydrogenase: BHAMNSH16_03160.
(2) UDP-glucuronate <=> UDP-D-xylose. UDP-glucuronate <=> UDP-D-xylose + CO2 (R01384, EC 4.1.1.35). Catalysed by UDP-glucuronate decarboxylase: BHAMNSH16_07030.
(3) UDP-D-xylose <=> UDP-L-arabinose. Reaction R01473. No gene is listed for this step.

## Further reactions
* Hexanoyl-CoA <=> trans-Hex-2-enoyl-CoA. Hexanoyl-CoA + FAD <=> trans-Hex-2-enoyl-CoA + FADH2 (R04751, EC 1.3.8.1). Catalysed by butyryl-CoA dehydrogenase: BHAMNSH16_08120.
* 3-Oxohexanoyl-CoA <=> Butanoyl-CoA + Acetyl-CoA. Acetyl-CoA + Butanoyl-CoA <=> CoA + 3-Oxohexanoyl-CoA (R01177, EC 2.3.1.9). Catalysed by acetyl-CoA C-acetyltransferase: BHAMNSH16_06945, BHAMNSH16_12645.
* Butanoyl-CoA <=> Crotonoyl-CoA. Butanoyl-CoA + FAD <=> FADH2 + Crotonoyl-CoA (R01175, EC 1.3.8.1). Catalysed by butyryl-CoA dehydrogenase: BHAMNSH16_08120.
* Crotonoyl-CoA <=> (S)-3-Hydroxybutanoyl-CoA. (S)-3-Hydroxybutanoyl-CoA <=> Crotonoyl-CoA + H2O (R03026, EC 4.2.1.150). Catalysed by short-chain-enoyl-CoA hydratase: BHAMNSH16_12650.
* Acetoacetyl-CoA <=> Acetyl-CoA. 2 Acetyl-CoA <=> CoA + Acetoacetyl-CoA (R00238, EC 2.3.1.9). Catalysed by acetyl-CoA C-acetyltransferase: BHAMNSH16_06945, BHAMNSH16_12645.
* Fumarate <=> (S)-Malate. (S)-Malate <=> Fumarate + H2O (R01082, EC 4.2.1.2). Catalysed by fumarate hydratase subunit alpha: BHAMNSH16_06145; fumarate hydratase subunit beta: BHAMNSH16_06140.
* trans,trans-Farnesyl diphosphate <=> Presqualene diphosphate. 2 trans,trans-Farnesyl diphosphate <=> Diphosphate + Presqualene diphosphate (R00702, EC 2.5.1.21). Catalysed by farnesyl-diphosphate farnesyltransferase: BHAMNSH16_10015.
* Presqualene diphosphate <=> Squalene. Presqualene diphosphate + NADPH + H+ <=> Diphosphate + Squalene + NADP+ (R02872, EC 2.5.1.21). Catalysed by farnesyl-diphosphate farnesyltransferase: BHAMNSH16_10015.
* Acetyl-CoA <=> Pyruvate. 2 Reduced ferredoxin + Acetyl-CoA + CO2 + 2 H+ <=> 2 Oxidized ferredoxin + Pyruvate + CoA (R01196, EC 1.2.7.1, 1.2.7.11). Catalysed by pyruvate ferredoxin oxidoreductase alpha subunit: BHAMNSH16_08435; pyruvate ferredoxin oxidoreductase gamma subunit: BHAMNSH16_08440; 2-oxoglutarate/2-oxoacid ferredoxin oxidoreductase subunit alpha: BHAMNSH16_08375; 2-oxoglutarate/2-oxoacid ferredoxin oxidoreductase subunit beta: BHAMNSH16_08370.
* Pyruvate <=> Oxaloacetate. ATP + Pyruvate + HCO3- <=> ADP + Orthophosphate + Oxaloacetate (R00344, EC 6.4.1.1). Catalysed by pyruvate carboxylase subunit B: BHAMNSH16_14010.
* Succinyl-CoA <=> 2-Oxoglutarate. 2 Reduced ferredoxin + Succinyl-CoA + CO2 + 2 H+ <=> 2 Oxidized ferredoxin + 2-Oxoglutarate + CoA (R01197, EC 1.2.7.11, 1.2.7.3). Catalysed by 2-oxoglutarate/2-oxoacid ferredoxin oxidoreductase subunit alpha: BHAMNSH16_08375; 2-oxoglutarate/2-oxoacid ferredoxin oxidoreductase subunit beta: BHAMNSH16_08370; 2-oxoglutarate ferredoxin oxidoreductase subunit delta: BHAMNSH16_08380; 2-oxoglutarate ferredoxin oxidoreductase subunit gamma: BHAMNSH16_08365.
* 2-Oxoglutarate <=> L-Glutamate. L-Glutamate + NADP+ + H2O <=> 2-Oxoglutarate + Ammonia + NADPH + H+ (R00248, EC 1.4.1.4). Catalysed by glutamate dehydrogenase (NADP+): BHAMNSH16_01960.
* D-Erythrose 4-phosphate + Glycerone phosphate <=> Sedoheptulose 1,7-bisphosphate. Sedoheptulose 1,7-bisphosphate <=> Glycerone phosphate + D-Erythrose 4-phosphate (R01829, EC 4.1.2.13). Catalysed by fructose-bisphosphate aldolase, class II: BHAMNSH16_13040.
* Dihydropteroate <=> Dihydrofolate. ATP + Dihydropteroate + L-Glutamate <=> ADP + Orthophosphate + Dihydrofolate (R02237, EC 6.3.2.12, 6.3.2.17). Catalysed by dihydrofolate synthase / folylpolyglutamate synthase: BHAMNSH16_01870.
* Dihydrofolate <=> Tetrahydrofolate. Tetrahydrofolate + NAD+ <=> Dihydrofolate + NADH + H+ (R00936, EC 1.5.1.3). Catalysed by dihydrofolate reductase: BHAMNSH16_01775.
* Dihydrofolate <=> Tetrahydrofolate. Tetrahydrofolate + NADP+ <=> Dihydrofolate + NADPH + H+ (R00939, EC 1.5.1.3). Catalysed by dihydrofolate reductase: BHAMNSH16_01775.
* L-Methionine <=> S-Adenosyl-L-methionine. Orthophosphate + Diphosphate + S-Adenosyl-L-methionine <=> ATP + L-Methionine + H2O (R00177, EC 2.5.1.6). Catalysed by S-adenosylmethionine synthetase: BHAMNSH16_04070.
* 5'-Methylthioadenosine <=> 5-Methylthio-D-ribose. 5'-Methylthioadenosine + H2O <=> Adenine + 5-Methylthio-D-ribose (R01401, EC 3.2.2.9). Catalysed by adenosylhomocysteine nucleosidase: BHAMNSH16_11500.
* 5-Methylthio-D-ribose <=> S-Methyl-5-thio-D-ribose 1-phosphate. ATP + 5-Methylthio-D-ribose <=> ADP + S-Methyl-5-thio-D-ribose 1-phosphate (R04143, EC 2.7.1.100). Catalysed by 5-methylthioribose kinase: BHAMNSH16_02690, BHAMNSH16_10800.
* 5'-Methylthioadenosine <=> S-Methyl-5-thio-D-ribose 1-phosphate. 5'-Methylthioadenosine + Orthophosphate <=> Adenine + S-Methyl-5-thio-D-ribose 1-phosphate (R01402, EC 2.4.2.28). Catalysed by purine-nucleoside/S-methyl-5'-thioadenosine phosphorylase / adenosine deaminase: BHAMNSH16_03255.
* S-Methyl-5-thio-D-ribose 1-phosphate <=> S-Methyl-5-thio-D-ribulose 1-phosphate (R04420, EC 5.3.1.23). Catalysed by methylthioribose-1-phosphate isomerase: BHAMNSH16_02685, BHAMNSH16_10805.
* L-2-Aminoadipate <=> 2-Oxoadipate. L-2-Aminoadipate + 2-Oxoglutarate <=> 2-Oxoadipate + L-Glutamate (R01939, EC 2.6.1.39). Catalysed by 2-aminoadipate transaminase: BHAMNSH16_02235.
* Hydroxypyruvate <=> D-Glycerate. D-Glycerate + NAD+ <=> Hydroxypyruvate + NADH + H+ (R01388, EC 1.1.1.29). Catalysed by glycerate dehydrogenase: BHAMNSH16_08965.
* D-Glycerate <=> 2-Phospho-D-glycerate. D-Glycerate + ATP <=> 2-Phospho-D-glycerate + ADP (R08572, EC 2.7.1.165). Catalysed by glycerate 2-kinase: BHAMNSH16_09315.
* alpha-D-Glucose 6-phosphate <=> beta-D-Glucose 6-phosphate (R02739, EC 5.3.1.9). Catalysed by glucose-6-phosphate isomerase: BHAMNSH16_03710.
* L-Glutamate <=> L-Glutamyl-tRNA(Glu). tRNA(Glu) + L-Glutamate + ATP <=> L-Glutamyl-tRNA(Glu) + Diphosphate + AMP (R05578, EC 6.1.1.24). Catalysed by nondiscriminating glutamyl-tRNA synthetase: BHAMNSH16_12380.
* Protoporphyrin <=> Heme. Protoporphyrin + Fe2+ <=> Heme + 2 H+ (R00310, EC 4.98.1.1). Catalysed by protoporphyrin/coproporphyrin ferrochelatase: BHAMNSH16_02555.
* 2-Phosphoglycolate <=> Glycolate. 2-Phosphoglycolate + H2O <=> Glycolate + Orthophosphate (R01334, EC 3.1.3.18). Catalysed by phosphoglycolate phosphatase: BHAMNSH16_11805, BHAMNSH16_13900.
* Glyoxylate + L-Glutamate <=> 2-Oxoglutarate + Glycine. Glycine + 2-Oxoglutarate <=> Glyoxylate + L-Glutamate (R00372, EC 2.6.1.-). Catalysed by 2-aminoadipate transaminase: BHAMNSH16_02235.
* Glyoxylate <=> Glycine. L-Alanine + Glyoxylate <=> Pyruvate + Glycine (R00369, EC 2.6.1.-). Catalysed by 2-aminoadipate transaminase: BHAMNSH16_02235.
* Uridine <=> alpha-D-Ribose 1-phosphate. Uridine + Orthophosphate <=> Uracil + alpha-D-Ribose 1-phosphate (R01876, EC 2.4.2.3). Catalysed by uridine phosphorylase: BHAMNSH16_05870, BHAMNSH16_05875.
* D-Ribulose 1-phosphate <=> Glycerone phosphate. D-Ribulose 1-phosphate <=> Glycerone phosphate + Glycolaldehyde (R12696, EC 4.1.2.17). Catalysed by L-fuculose-phosphate aldolase: BHAMNSH16_12745.
* L-Tyrosine <=> Iminoglycine. L-Tyrosine + S-Adenosyl-L-methionine + Reduced acceptor <=> Iminoglycine + 4-Cresol + 5'-Deoxyadenosine + L-Methionine + Acceptor (R10246, EC 4.1.99.19). Catalysed by 2-iminoacetate synthase: BHAMNSH16_01405.
* beta-D-Glucuronoside <=> D-Glucuronate. H2O + beta-D-Glucuronoside <=> D-Glucuronate + Alcohol (R01478, EC 3.2.1.31). Catalysed by beta-glucuronidase: BHAMNSH16_04895.
* Xylitol <=> D-Xylulose. Xylitol + NAD+ <=> D-Xylulose + NADH + H+ (R01896, EC 1.1.1.14). Catalysed by L-iditol 2-dehydrogenase: BHAMNSH16_02800.
* D-Xylulose <=> D-Xylulose 5-phosphate. ATP + D-Xylulose <=> ADP + D-Xylulose 5-phosphate (R01639, EC 2.7.1.17). Catalysed by xylulokinase: BHAMNSH16_02185, BHAMNSH16_08840.
* N-Succinyl-2-L-amino-6-oxoheptanedioate <=> N-Succinyl-LL-2,6-diaminoheptanedioate. N-Succinyl-LL-2,6-diaminoheptanedioate + 2-Oxoglutarate <=> N-Succinyl-2-L-amino-6-oxoheptanedioate + L-Glutamate (R04475, EC 2.6.1.17). Catalysed by acetylornithine/N-succinyldiaminopimelate aminotransferase: BHAMNSH16_00590.
* Adenosyl cobyrinate hexaamide <=> Adenosyl cobinamide. ATP + Adenosyl cobyrinate hexaamide + (R)-1-Aminopropan-2-ol <=> ADP + Orthophosphate + Adenosyl cobinamide (R07302, EC 6.3.1.10). Catalysed by adenosylcobinamide-phosphate synthase: BHAMNSH16_09860.
* Adenosyl cobyrinate hexaamide <=> Adenosyl cobinamide phosphate. Adenosyl cobyrinate hexaamide + D-1-Aminopropan-2-ol O-phosphate + ATP <=> Adenosyl cobinamide phosphate + ADP + Orthophosphate (R06529, EC 6.3.1.10). Catalysed by adenosylcobinamide-phosphate synthase: BHAMNSH16_09860.
* N1-(5-Phospho-alpha-D-ribosyl)-5,6-dimethylbenzimidazole <=> alpha-Ribazole. N1-(5-Phospho-alpha-D-ribosyl)-5,6-dimethylbenzimidazole + H2O <=> alpha-Ribazole + Orthophosphate (R04594, EC 3.1.3.73). Catalysed by alpha-ribazole phosphatase: BHAMNSH16_09865.
* (GlcA)2 (GlcNAc)1 (S)1 <=> (GlcA)1 (GlcNAc)1 (S)1. G13040 + H2O <=> G09660 + D-Glucuronate (R07818, EC 3.2.1.31). Catalysed by beta-glucuronidase: BHAMNSH16_04895.
* (3S)-3-Hydroxyadipyl-CoA <=> 3-Oxoadipyl-CoA. (3S)-3-Hydroxyadipyl-CoA + NAD+ <=> 3-Oxoadipyl-CoA + NADH + H+ (R06941, EC 1.1.1.157). Catalysed by 3-hydroxybutyryl-CoA dehydrogenase: BHAMNSH16_12655.
* Coproporphyrin III <=> Fe-coproporphyrin III. Fe-coproporphyrin III + 2 H+ <=> Coproporphyrin III + Fe2+ (R11329, EC 4.99.1.9). Catalysed by protoporphyrin/coproporphyrin ferrochelatase: BHAMNSH16_02555.
* Nicotinate D-ribonucleotide <=> Deamino-NAD+. ATP + Nicotinate D-ribonucleotide <=> Diphosphate + Deamino-NAD+ (R03005, EC 2.7.7.1, 2.7.7.18). Catalysed by nicotinate-nucleotide adenylyltransferase: BHAMNSH16_01025; HTH-type transcriptional regulator, transcriptional repressor of NAD biosynthesis genes: BHAMNSH16_04060.
* Deamino-NAD+ <=> NAD+. ATP + Deamino-NAD+ + L-Glutamine + H2O <=> AMP + Diphosphate + NAD+ + L-Glutamate (R00257, EC 6.3.5.1). Catalysed by NAD+ synthase (glutamine-hydrolysing): BHAMNSH16_00170.
* Oxaloacetate <=> L-Aspartate. L-Aspartate + 2-Oxoglutarate <=> Oxaloacetate + L-Glutamate (R00355, EC 2.6.1.1). Catalysed by aspartate aminotransferase: BHAMNSH16_02695, BHAMNSH16_02700.
* Anthraniloyl-CoA <=> 2-Methylquinolin-4-ol. Anthraniloyl-CoA + 2 Malonyl-CoA <=> 2-Methylquinolin-4-ol + 3 CO2 + 3 CoA (R12049, EC 2.3.1.-). Catalysed by acyl carrier protein: BHAMNSH16_11600, BHAMNSH16_13550.
* Indoleglycerol phosphate <=> Indole. Indoleglycerol phosphate <=> Indole + D-Glyceraldehyde 3-phosphate (R02340, EC 4.2.1.20). Catalysed by tryptophan synthase beta chain: BHAMNSH16_02300.
* Thiamin monophosphate <=> Thiamine. Thiamin monophosphate + H2O <=> Thiamine + Orthophosphate (R02135, EC 3.1.3.100). Catalysed by ribosome biogenesis GTPase / thiamine phosphate phosphatase: BHAMNSH16_03350.
* 2-trans,6-trans-Farnesal <=> Farnesoic acid. 2-trans,6-trans-Farnesal + NAD+ + H2O <=> Farnesoic acid + NADH + H+ (R08146, EC 1.2.1.3). Catalysed by aldehyde dehydrogenase (NAD+): BHAMNSH16_00475.
* 5,6-Dihydrouracil <=> 3-Ureidopropionate. 5,6-Dihydrouracil + H2O <=> 3-Ureidopropionate (R02269, EC 3.5.2.2). Catalysed by dihydropyrimidinase: BHAMNSH16_12450.
* (R)-5,6-Dihydrothymine <=> (R)-3-Ureidoisobutyrate. (R)-5,6-Dihydrothymine + H2O <=> (R)-3-Ureidoisobutyrate (R03055, EC 3.5.2.2). Catalysed by dihydropyrimidinase: BHAMNSH16_12450.
* Carbamoyl phosphate <=> N-Carbamoyl-L-aspartate. Carbamoyl phosphate + L-Aspartate <=> Orthophosphate + N-Carbamoyl-L-aspartate (R01397, EC 2.1.3.2). Catalysed by aspartate carbamoyltransferase catalytic subunit: BHAMNSH16_12115.
* N-Carbamoyl-L-aspartate <=> (S)-Dihydroorotate. (S)-Dihydroorotate + H2O <=> N-Carbamoyl-L-aspartate (R01993, EC 3.5.2.3). Catalysed by dihydroorotase: BHAMNSH16_12110.
* (S)-Dihydroorotate <=> Orotate. (S)-Dihydroorotate + NAD+ <=> Orotate + H+ + NADH (R01869, EC 1.3.1.14). Catalysed by dihydroorotate dehydrogenase electron transfer subunit: BHAMNSH16_11410.
* Orotidine 5'-phosphate <=> UMP. Orotidine 5'-phosphate <=> UMP + CO2 (R00965, EC 4.1.1.23). Catalysed by orotidine-5'-phosphate decarboxylase: BHAMNSH16_11400.
* 4-Imidazolone-5-propanoate <=> N-Formimino-L-glutamate. 4-Imidazolone-5-propanoate + H2O <=> N-Formimino-L-glutamate (R02288, EC 3.5.2.7). Catalysed by imidazolonepropionase: BHAMNSH16_02250.
* S-Adenosyl-L-homocysteine <=> S-Ribosyl-L-homocysteine. S-Adenosyl-L-homocysteine + H2O <=> S-Ribosyl-L-homocysteine + Adenine (R00194, EC 3.2.2.9). Catalysed by adenosylhomocysteine nucleosidase: BHAMNSH16_11500.
* L-Serine <=> O-Acetyl-L-serine. L-Serine + Acetyl-CoA <=> O-Acetyl-L-serine + CoA (R00586, EC 2.3.1.30). Catalysed by serine O-acetyltransferase: BHAMNSH16_00860.
* Luteolin <=> Eriodictyol (R13069). Catalysed by flavone/flavonol reductase: BHAMNSH16_10850.
* Apigenin <=> Naringenin (R13066). Catalysed by flavone/flavonol reductase: BHAMNSH16_10850.
* Indoleglycerol phosphate <=> L-Tryptophan. L-Serine + Indoleglycerol phosphate <=> L-Tryptophan + D-Glyceraldehyde 3-phosphate + H2O (R02722, EC 4.2.1.20). Catalysed by tryptophan synthase beta chain: BHAMNSH16_02300.
* L-Arginine <=> L-Ornithine + Urea. L-Arginine + H2O <=> L-Ornithine + Urea (R00551, EC 3.5.3.1). Catalysed by arginase: BHAMNSH16_08315.
* L-Aspartate <=> beta-Alanine. L-Aspartate <=> beta-Alanine + CO2 (R00489, EC 4.1.1.11). Catalysed by aspartate 1-decarboxylase: BHAMNSH16_11235.
* (R)-Pantoate + beta-Alanine <=> Pantothenate. ATP + (R)-Pantoate + beta-Alanine <=> AMP + Diphosphate + Pantothenate (R02473, EC 6.3.2.1). Catalysed by pantoate--beta-alanine ligase: BHAMNSH16_05175.
* Propanoyl-CoA <=> Propenoyl-CoA. Electron-transferring flavoprotein + Propanoyl-CoA <=> Reduced electron-transferring flavoprotein + Propenoyl-CoA (R04432, EC 1.3.8.1). Catalysed by butyryl-CoA dehydrogenase: BHAMNSH16_08120.
* Ascorbate <=> L-Ascorbate 6-phosphate. Protein N(pi)-phospho-L-histidine + Ascorbate <=> Protein histidine + L-Ascorbate 6-phosphate (R07671, EC 2.7.1.194). Catalysed by ascorbate PTS system EIIA or EIIAB component: BHAMNSH16_09765; ascorbate PTS system EIIB component: BHAMNSH16_01015.
* D-Galacturonate <=> D-Tagaturonate (R01983, EC 5.3.1.12). Catalysed by glucuronate isomerase: BHAMNSH16_04915.
* L-Serine <=> Pyruvate. L-Serine <=> Pyruvate + Ammonia (R00220, EC 4.3.1.17). Catalysed by L-serine dehydratase: BHAMNSH16_04765, BHAMNSH16_04770.
* 3-Aminopropanal <=> beta-Alanine. 3-Aminopropanal + NAD+ + H2O <=> beta-Alanine + NADH + H+ (R00904, EC 1.2.1.3). Catalysed by aldehyde dehydrogenase (NAD+): BHAMNSH16_00475.
* 8-Amino-7-(carboxyamino)nonanoate <=> Dethiobiotin. 8-Amino-7-(carboxyamino)nonanoate + ATP <=> Dethiobiotin + ADP + Orthophosphate (R12934, EC 6.3.3.3). Catalysed by dethiobiotin synthetase: BHAMNSH16_08860.
* D-Glucose 1-phosphate <=> dTDP-glucose. dTTP + D-Glucose 1-phosphate <=> Diphosphate + dTDP-glucose (R02328, EC 2.7.7.24). Catalysed by glucose-1-phosphate thymidylyltransferase: BHAMNSH16_04935.
* UDP-2-acetamido-2-deoxy-alpha-D-ribo-hex-3-uluronate <=> UDP-2-acetamido-3-amino-2,3-dideoxy-alpha-D-glucuronate. UDP-2-acetamido-2-deoxy-alpha-D-ribo-hex-3-uluronate + L-Glutamate <=> UDP-2-acetamido-3-amino-2,3-dideoxy-alpha-D-glucuronate + 2-Oxoglutarate (R10141, EC 2.6.1.98). Catalysed by UDP-2-acetamido-2-deoxy-ribo-hexuluronate aminotransferase: BHAMNSH16_05860.
* 1D-myo-Inositol 3-phosphate <=> myo-Inositol. 1D-myo-Inositol 3-phosphate + H2O <=> myo-Inositol + Orthophosphate (R01187, EC 3.1.3.25). Catalysed by myo-inositol-1(or 4)-monophosphatase: BHAMNSH16_01575.
* N4-Acetylaminobutanal <=> 4-Acetamidobutanoate. N4-Acetylaminobutanal + NAD+ + H2O <=> 4-Acetamidobutanoate + NADH + H+ (R05050, EC 1.2.1.3). Catalysed by aldehyde dehydrogenase (NAD+): BHAMNSH16_00475.
* 1-Acyl-sn-glycerol 3-phosphate <=> Phosphatidate. Phosphatidate + CoA <=> 1-Acyl-sn-glycerol 3-phosphate + Acyl-CoA (R02241, EC 2.3.1.51). Catalysed by 1-acyl-sn-glycerol-3-phosphate acyltransferase: BHAMNSH16_02130.
* dTDP-4-dehydro-beta-L-rhamnose <=> dTDP-L-rhamnose. dTDP-L-rhamnose + NADP+ <=> dTDP-4-dehydro-beta-L-rhamnose + NADPH + H+ (R02777, EC 1.1.1.133). Catalysed by dTDP-4-dehydrorhamnose reductase: BHAMNSH16_00290.
* 2,5-Dioxopentanoate <=> 2-Oxoglutarate. 2,5-Dioxopentanoate + NADP+ + H2O <=> 2-Oxoglutarate + NADPH + H+ (R00264, EC 1.2.1.3). Catalysed by aldehyde dehydrogenase (NAD+): BHAMNSH16_00475.
* (S)-1-Pyrroline-5-carboxylate <=> L-Proline. L-Proline + NAD+ <=> (S)-1-Pyrroline-5-carboxylate + NADH + H+ (R01248, EC 1.5.1.2). Catalysed by pyrroline-5-carboxylate reductase: BHAMNSH16_12300.
* Prephenate <=> Phenylpyruvate. Prephenate <=> Phenylpyruvate + H2O + CO2 (R01373, EC 4.2.1.51). Catalysed by chorismate mutase / prephenate dehydratase: BHAMNSH16_04050.
* Phenylpyruvate <=> L-Phenylalanine. L-Phenylalanine + 2-Oxoglutarate <=> Phenylpyruvate + L-Glutamate (R00694, EC 2.6.1.1, 2.6.1.9). Catalysed by aspartate aminotransferase: BHAMNSH16_02695, BHAMNSH16_02700; histidinol-phosphate aminotransferase: BHAMNSH16_06550, BHAMNSH16_08970.
* alpha-D-Glucose 6-phosphate <=> D-Glucose 1-phosphate. D-Glucose 1-phosphate <=> alpha-D-Glucose 6-phosphate (R00959, EC 5.4.2.2). Catalysed by phosphoglucomutase: BHAMNSH16_04685.
* Phosphatidate <=> CDP-diacylglycerol. CTP + Phosphatidate <=> Diphosphate + CDP-diacylglycerol (R01799, EC 2.7.7.41). Catalysed by phosphatidate cytidylyltransferase: BHAMNSH16_01610.
